AGORA2 Klebsiella pneumoniae subsp pneumoniae KPNIH5: N-glycan degradation
Organism: Klebsiella pneumoniae subsp pneumoniae KPNIH5
10 reactions and 16 genes.
Reactions are grouped by the subsystem they have in other AGORA2 strains.

- alpha-L-Fucoside + Water <=> L-fucose + alcohol in the cytoplasm. alpha-L-fucoside fucohydrolase, encoded by WP_002888696.1.
- CMP-N-acetyl-beta-neuraminate(2-) + alpha-N-acetylneuraminosyl-(2->3)-beta-D-galactosyl-(1->4)-beta-D-glucosylceramide(1-) <=> CMP + GD3 + proton in the cytoplasm. CMP-N-acetylneuraminate:alpha-N-acetylneuraminyl-2,3-beta-D-galactoside alpha-2,8-N-acetylneuraminyltransferase, encoded by WP_004151341.1 or KPNIH5_RS22895.
- alpha-N-Acetylneuraminyl-2,3-beta-D-galactosyl-R + CMP-N-acetyl-beta-neuraminate(2-) <=> alpha-N-Acetylneuraminyl-2,8-alpha-N-acetylneuraminyl-2,3-beta-D- galactosyl-R + CMP + proton in the cytoplasm. CMP-N-acetylneuraminate:alpha-N-acetylneuraminyl-2,3-beta-D-galactoside alpha-2,8-N-acetylneuraminyltransferase, encoded by KPNIH5_RS22895 or WP_004151341.1.
- N-acetylneuraminate + GT1b <=> GQ1 + Water in the cytoplasm. Acylneuraminyl hydrolase, encoded by WP_004151964.1 or WP_002912825.1 or KPNIH5_RS15850 or KPNIH5_RS16975 or KPNIH5_RS19515.
- N-acetylneuraminate + D-galactosyl-N-acylsphingosine + proton <=> N-Acetylneuraminyl-Galactosylceramide + Water in the cytoplasm. Acylneuraminyl hydrolase, encoded by WP_002912825.1 or WP_004151964.1 or KPNIH5_RS15850 or KPNIH5_RS16975 or KPNIH5_RS19515.
- beta-D-Mannoside + Water <=> D-Mannose + ROH in the cytoplasm. beta-D-mannoside mannohydrolase, encoded by KPNIH5_RS0128810.
- D-Glucoside + Water <=> D-glucose + ROH in the cytoplasm. D-Glucoside glucohydrolase (EC 3.2.1.20, 3.2.1.22), encoded by KPNIH5_RS0128810.
- D-galactopyranose 1-phosphate + Water <=> L-Galactose + hydrogenphosphate in the cytoplasm. beta-L-galactose-1-phosphate phosphohydrolase, encoded by WP_002911505.1.
- ganglioside GM1 + Water <=> N-Acetyl-D-galactosaminyl-1,4-beta-N-acetylneuraminyl-2,3-alpha-D- galactosyl-1,4-beta-D-glucosylceramide + D-Galactose in the cytoplasm. D-Galactosyl-N-acetyl-D-galactosaminyl-(N-acetylneuraminyl)-D- galactosyl-D-glucosylceramide galactohydrolase, encoded by WP_002892001.1 or KPNIH5_RS05005 or KPNIH5_RS23180 or KPNIH5_RS17935.
- D-Galactosyl-1,4-beta-D-glucosyl-R + UDP-D-galactose(2-) <=> D-Galactosyl-1,3-beta-D-galactosyl-1,4-beta-D-glucosyl-R + proton + UDP in the cytoplasm. UDP-alpha-D-galactose:D-galactosyl-(1->4)-beta-D-glucosyl-R 3-beta-galactosyltransferase, encoded by KPNIH5_RS11215 or WP_002889374.1.